Amino sugar and nucleotide sugar metabolism in Levilactobacillus brevis ATCC 367
Subsystem of KBase model GCF_000014465.1, a genome-scale metabolic model of Levilactobacillus brevis ATCC 367. It holds 10 reactions and 10 genes.
The model file names no subsystems; reactions are grouped by the subsystem or pathway that their identifiers have in BiGG, VMH, KEGG or MetaCyc, so a group may be only a fragment of its pathway.

reaction | equation | compartment | EC | gene rule | PMID
rxn01484_c0: N-Acetyl-D-glucosamine-6-phosphate amidohydrolase | H2O + N-Acetyl-D-glucosamine 6-phosphate <=> Acetate + D-Glucosamine phosphate | cytosol | 3.5.1.25 | LVIS_RS14170 | -
rxn00552_c0: D-glucosamine-6-phosphate aminohydrolase (ketol isomerizing) | H2O + D-Glucosamine phosphate => NH3 + D-fructose-6-phosphate | cytosol | 3.5.99.6 | LVIS_RS14900 | -
rxn01485_c0: D-Glucosamine 1-phosphate 1,6-phosphomutase | D-Glucosamine1-phosphate <=> D-Glucosamine phosphate | cytosol | 5.4.2.10 | LVIS_RS14890 | -
rxn02285_c0: UDP-N-acetylmuramate:NADP+ oxidoreductase | NADP + UDP-MurNAc <=> NADPH + H+ + UDP-N-acetylglucosamine enolpyruvate | cytosol | 1.1.1.158, 1.3.1.98 | LVIS_RS14865 | -
rxn00461_c0: Phosphoenolpyruvate:UDP-N-acetyl-D-glucosamine 1-carboxyvinyl-transferase | UDP-N-acetylglucosamine + Phosphoenolpyruvate <=> Phosphate + UDP-N-acetylglucosamine enolpyruvate | cytosol | 2.5.1.7 | LVIS_RS17755 and LVIS_RS13960 | -
rxn03638_c0: Acetyl-CoA:D-glucosamine-1-phosphate N-acetyltransferase | Acetyl-CoA + D-Glucosamine1-phosphate => CoA + H+ + N-Acetyl-D-glucosamine1-phosphate | cytosol | 2.3.1.157 | LVIS_RS13870 | -
rxn00293_c0: UTP:N-acetyl-alpha-D-glucosamine-1-phosphate uridylyltransferase | UTP + N-Acetyl-D-glucosamine1-phosphate <=> PPi + UDP-N-acetylglucosamine | cytosol | 2.7.7.23 | LVIS_RS13870 | -
rxn00292_c0: UDP-N-acetyl-D-glucosamine 2-epimerase | H2O + UDP-N-acetylglucosamine => UDP + N-Acetyl-D-mannosamine | cytosol | 3.2.1.183, 5.1.3.14 | LVIS_RS19220 | -
rxn00295_c0: UDP-N-acetyl-D-glucosamine 4-epimerase | UDP-N-acetylglucosamine <=> UDP-N-acetyl-D-galactosamine | cytosol | 5.1.3.2, 5.1.3.7 | LVIS_RS20830 and LVIS_RS21560 | -
rxn00297_c0: UDP-N-acetyl-D-glucosamine 2-epimerase | UDP-N-acetylglucosamine <=> UDP-N-acetyl-D-mannosamine | cytosol | 5.1.3.14 | LVIS_RS19220 | -

Genes: LVIS_RS19220, LVIS_RS20830, LVIS_RS21560, LVIS_RS14170, LVIS_RS14900, LVIS_RS14865, LVIS_RS17755, LVIS_RS13960, LVIS_RS13870, LVIS_RS14890